One subsystem of SRR9205964.asm1 (Gibbons-Lab/2021_microbiome_course_data), a genome-scale metabolic model of an organism or community that the file does not name: 3 reactions and 3 genes.
The model file names no subsystems; reactions are grouped by the subsystem or pathway that their identifiers have in BiGG, VMH, KEGG or MetaCyc, so a group may be only a fragment of its pathway.

1. Acetyl-CoA synthetase
   Acetate + ATP + CoA => Acetyl-CoA + AMP + Diphosphate  (cytosol)
   Genes: k141_6_93

2. Phosphofructokinase (s7p)
   ATP + Sedoheptulose 7-phosphate => ADP + Sedoheptulose 1,7-bisphosphate + H+  (cytosol)
   Genes: k141_6_38

3. Succinate dehydrogenase dehydrogenase (menaquinone 8 as acceptor)
   FAD + 2 H+ + Menaquinone 7 + Succinate => FADH2 + Fumarate + Menaquinol 7  (cytosol)
   Genes: k141_6_25

Subsystem: Energy Production and Conversion